AGORA 1.03 Campylobacter hominis ATCC BAA-381: Vitamin B6 metabolism
Organism: Campylobacter hominis ATCC BAA-381
6 reactions and 5 genes.

1. Erythrose 4-phosphate dehydrogenase (E4PD), EC 1.2.1.72
   D-Erythrose 4-phosphate + Water + Nicotinamide adenine dinucleotide ⇌ 4-Phospho-D-erythronate + 2 proton + Nicotinamide adenine dinucleotide - reduced  (cytosol)
   Genes: 6666666.58932.peg.776

2. O-Phospho-4-hydroxy-L-threonine:2-oxoglutarate aminotransferase (OHPBAT), EC 2.6.1.52
   L-glutamate(1-) + 2-Oxo-3-hydroxy-4-phosphobutanoate ⇌ 2-Oxoglutarate + O-Phospho-4-hydroxy-L-threonine  (cytosol)
   Genes: 6666666.58932.peg.1285

3. 4-Hydroxy-L-threonine synthase (4HTHRS), EC 4.2.3, 4.2.3.1
   Water + O-Phospho-4-hydroxy-L-threonine → 4-Hydroxy-L-threonine + hydrogenphosphate  (cytosol)
   Genes: 6666666.58932.peg.1014

4. NAD-dependent threonine 4-phosphate dehydrogenase (PHTHRDH)
   Nicotinamide adenine dinucleotide + O-Phospho-4-hydroxy-L-threonine ⇌ 2-Amino-3-oxo-4-phosphonooxybutyrate + proton + Nicotinamide adenine dinucleotide - reduced  (cytosol)
   Genes: 6666666.58932.peg.1679

5. pyridoxine 5-phosphate synthase (PDX5PSYN)
   3-Amino-2-oxopropyl phosphate + 1-deoxy-D-xylulose 5-phosphate → 2 Water + proton + Pyridoxine 5-phosphate + hydrogenphosphate  (cytosol)
   Genes: 6666666.58932.peg.1678

6. Pyridoxal Kinase (PYDXK), EC 2.7.1.35
   ATP + Pyridoxal → ADP + proton + Pyridoxal 5-phosphate  (cytosol)